One carbon pool by folate in Acinetobacter baumannii strain 470.1765
Subsystem of iCN718 strain model 470.1765, a genome-scale metabolic model of Acinetobacter baumannii strain 470.1765. It holds 9 reactions and 7 genes.

reaction | equation | compartment | EC | gene rule | PMID
Methylenetetrahydrofolate dehydrogenase (NADP) | 5,10-Methylenetetrahydrofolate + NADP+ <=> 5,10-Methenyltetrahydrofolate + NADPH | cytosol | 1.5.1.5 | ABAYE0812 | -
Methenyltetrahydrofolate cyclohydrolase | H2O + 5,10-Methenyltetrahydrofolate => 10-Formyltetrahydrofolate + H+ | cytosol | 1.5.1.15, 3.5.4.9 | ABAYE0812 | -
Methenyltetrahydrofolate cyclohydrolase | H2O + 5,10-Methenyltetrahydrofolate <=> 10-Formyltetrahydrofolate | cytosol | 1.5.1.15, 3.5.4.9 | ABAYE0812 | -
Formyltetrahydrofolate deformylase | 10-Formyltetrahydrofolate + H2O => Formate + H+ + 5,6,7,8-Tetrahydrofolate | cytosol | 3.5.1.10 | ABAYE3322 | -
Dihydrofolate reductase | 7,8-Dihydrofolate + H+ + NADPH <=> NADP+ + 5,6,7,8-Tetrahydrofolate | cytosol | 1.5.1.3 | ABAYE3315 or ABAYE3644 | -
5 10 methylenetetrahydrofolatereductase  NADPH | 2 H+ + 5,10-Methylenetetrahydrofolate + NADPH => 5-Methyltetrahydrofolate + NADP+ | cytosol | 1.5.1.20 | ABAYE1141 or ABAYE1792 | -
5,10-methylenetetrahydrofolate reductase (NADH) | 2 H+ + 5,10-Methylenetetrahydrofolate + NADH <=> 5-Methyltetrahydrofolate + NAD+ | cytosol | 1.5.1.20 | ABAYE1141 or ABAYE1792 | -
Thymidylate synthase | DUMP C9H11N2O8P + 5,10-Methylenetetrahydrofolate => 7,8-Dihydrofolate + DTMP C10H13N2O8P | cytosol | 2.1.1.45 | ABAYE3314 | -
Dihydrofolate reductase (NAD+) | 7,8-Dihydrofolate + H+ + NADH => NAD+ + 5,6,7,8-Tetrahydrofolate | cytosol | 1.5.1.3 | ABAYE3315 or ABAYE3644 | -

Genes: ABAYE3315, ABAYE3644, ABAYE0812, ABAYE1141, ABAYE1792, ABAYE3314, ABAYE3322